Cardiolipin Biosynthesis CL(a-13:0/i-19:0/i-17:0/a-25:0)[rac] (SMP0524075)

Organism: Mus musculus
Category: Metabolite Pathway / Metabolic

Description
Cardiolipin (CL) is an important component of the inner mitochondrial membrane where it constitutes about 20% of the total lipid composition. It is essential for the optimal function of numerous enzymes that are involved in mitochondrial energy metabolism (Wikipedia). Cardiolipin biosynthesis occurs mainly in the mitochondria, but there also exists an alternative synthesis route for CDP-diacylglycerol that takes place in the endoplasmic reticulum. This second route may supplement this pathway. All membrane-localized enzymes are coloured dark green in the image. First, dihydroxyacetone phosphate (or glycerone phosphate) from glycolysis is used by the cytosolic enzyme glycerol-3-phosphate dehydrogenase [NAD(+)] to synthesize sn-glycerol 3-phosphate. Second, the mitochondrial outer membrane enzyme glycerol-3-phosphate acyltransferase esterifies an acyl-group to the sn-1 position of sn-glycerol 3-phosphate to form 1-acyl-sn-glycerol 3-phosphate (lysophosphatidic acid or LPA). Third, the enzyme 1-acyl-sn-glycerol-3-phosphate acyltransferase converts LPA into phosphatidic acid (PA or 1,2-diacyl-sn-glycerol 3-phosphate) by esterifying an acyl-group to the sn-2 position of the glycerol backbone. PA is then transferred to the inner mitochondrial membrane to continue cardiolipin synthesis. Fourth, magnesium-dependent phosphatidate cytidylyltransferase catalyzes the conversion of PA into CDP-diacylglycerol. Fifth, CDP-diacylglycerol--glycerol-3-phosphate 3-phosphatidyltransferase synthesizes phosphatidylglycerophosphate (PGP). Sixth, phosphatidylglycerophosphatase and protein-tyrosine phosphatase dephosphorylates PGP to form phosphatidylglycerol (PG). Last, cardiolipin synthase catalyzes the synthesis of cardiolipin by transferring a phosphatidyl group from a second CDP-diacylglycerol to PG. It requires a divalent metal cation cofactor.

Reactions among these elements
1. Dihydroxyacetone phosphate + NADH => Glycerol 3-phosphate + NAD; catalyst: Glycerol-3-phosphate dehydrogenase [NAD(+)], cytoplasmic (Gpd1)
2. Anteisotridecanoyl-CoA + Glycerol 3-phosphate => Coenzyme A + LysoPA(a-13:0/0:0); catalyst: Glycerol-3-phosphate acyltransferase
3. LysoPA(a-13:0/0:0) + Isononadecanoyl-CoA => PA(a-13:0/i-19:0) + Coenzyme A; catalyst: 1-Acyl-sn-glycerol-3-phosphate acyltransferase epsilon
4. Cytidine triphosphate + PA(a-13:0/i-19:0) => Pyrophosphate + CDP-DG(a-13:0/i-19:0); catalyst: Phosphatidate cytidylyltransferase 2
5. CDP-DG(a-13:0/i-19:0) + Glycerol 3-phosphate => PGP(a-13:0/i-19:0) + Cytidine monophosphate; catalyst: CDP-diacylglycerol--glycerol-3-phosphate 3-phosphatidyltransferase, mitochondrial

Proteins
Glycerol-3-phosphate dehydrogenase [NAD(+)], cytoplasmic (Gpd1, P13707); Glycerol-3-phosphate dehydrogenase [NAD(+)], cytoplasmic (Gpd1, Q5DTS5); 1-Acyl-sn-glycerol-3-phosphate acyltransferase epsilon (Agpat5, Q9D1E8); 1-acyl-sn-glycerol-3-phosphate acyltransferase epsilon (Agpat5, Q8CGN6); Phosphatidate cytidylyltransferase 2 (Cds2, Q99L43); Phosphatidate cytidylyltransferase 2 (Cds2, Q6NSU1); CDP-diacylglycerol--glycerol-3-phosphate 3-phosphatidyltransferase, mitochondrial (Pgs1, Q8BHF7); CDP-diacylglycerol--glycerol-3-phosphate 3-phosphatidyltransferase, mitochondrial (Pgs1, Q8R4R7); Phosphatidylglycerophosphatase and protein-tyrosine phosphatase 1 (Ptpmt1, Q66GT5); Phosphatidylglycerophosphatase and protein-tyrosine phosphatase 1 (Ptpmt1, Q9D622); Glycerol-3-phosphate acyltransferase; Cardiolipin synthase

Genes in the diagram
Gpam, Crls1

Metabolites
Anteisotridecanoyl-CoA; CDP-DG(a-13:0/i-19:0); CDP-DG(i-17:0/a-25:0); Coenzyme A; Cytidine monophosphate; Cytidine triphosphate; Dihydroxyacetone phosphate; Glycerol 3-phosphate; Hydrogen Ion; Isononadecanoyl-CoA; LysoPA(a-13:0/0:0); NAD; NADH; PA(a-13:0/i-19:0); PG(16:0/16:0); PGP(a-13:0/i-19:0); Phosphate; Pyrophosphate; Water

References
PMID 3027100, PMID 3755721, PMID 3015943, PMID 1721057, PMID 16682971, PMID 16141072